Sphingolipid metabolism in Hoylesella timonensis 4401737 = DSM 22865 = JCM 15640
Subsystem of 1122992.3 (emmamglass/bacterialvaginosis_interactions), a genome-scale metabolic model of Hoylesella timonensis 4401737 = DSM 22865 = JCM 15640. It holds 5 reactions and 14 genes.
The model file names no subsystems; reactions are grouped by the subsystem or pathway that their identifiers have in BiGG, VMH, KEGG or MetaCyc, so a group may be only a fragment of its pathway.
Identifiers like lrs:PX52LOC_03356 are KEGG genes, often of other species, which seem to stand in for this genome's matching genes.

reaction | equation | compartment | EC | gene rule | PMID
R06099 | LacCer + H2O <=> alpha-D-Galactose + Glucocerebroside | cytosol | 3.2.1.23 | lrs:PX52LOC_03356 or pmz:HMPREF0659_A7183 or gma:AciX8_3725 or peo:AS203_11800 or alus:STSP2_02529 or peo:AS203_11260 | -
Sulfatide sulfohydrolase | Sulfatide + H2O <=> Sulfate + Cerebroside + H+ | cytosol | 3.1.6.1, 3.1.6.8 | gog:C1280_04490 or sli:Slin_0345 or spik:EXU85_28155 or bcae:A4V03_18940 | -
Digalactosylceramide galactohydrolase | Digalactosylceramide + H2O <=> beta D-Galactose + Cerebroside | cytosol | 3.2.1.22 | rdp:RD2015_1133 or alq:C7Y71_002135 | -
Acylneuraminyl hydrolase | Cerebroside + 5-acetamido-3,5-dideoxy-D-glycero-beta-D-galacto-non-2-ulopyranosonate <=> GM4 + H2O | cytosol | 3.2.1.18 | peo:AS203_07660 or bvs:BARVI_05470 | -
Sphinganine-1-phosphate pamlmitaldehyde-lyase | Sphinganine 1-phosphate <=> Phosphoethanolamine + Hexadecanal | cytosol | 4.1.2.27 | - | -

Genes: lrs:PX52LOC_03356, pmz:HMPREF0659_A7183, gma:AciX8_3725, peo:AS203_11800, alus:STSP2_02529, peo:AS203_11260, gog:C1280_04490, sli:Slin_0345, spik:EXU85_28155, bcae:A4V03_18940, rdp:RD2015_1133, alq:C7Y71_002135, peo:AS203_07660, bvs:BARVI_05470